LS483372 (sDiegoMart/coralme): Anaplerotic Reactions
Organism: an organism or community that the file does not name
6 reactions and 5 genes.
The model file names no subsystems; reactions are grouped by the subsystem or pathway that their identifiers have in BiGG, VMH, KEGG or MetaCyc, so a group may be only a fragment of its pathway.

1. Malate synthase (MALS), EC 2.3.3.9
   H2O + Acetyl-CoA + Glyoxylate -> H+ + CoA + L-Malate  (cytosol)
   Genes: G_PA14_06290 [NCTC10038_05588]

2. Malic enzyme (NAD) (ME1), EC 1.1.1.38, 1.1.1.39, 1.1.1.40
   NAD+ + L-Malate -> NADH + Pyruvate + CO2  (cytosol)
   Genes: G_PA14_66680 [NCTC10038_00452]

3. Malic enzyme (NADP) (ME2), EC 1.1.1.40
   NADP+ + L-Malate -> NADPH + Pyruvate + CO2  (cytosol)
   Genes: G_PA14_66680 [NCTC10038_00452]

4. Inorganic diphosphatase (PPA), EC 3.6.1.1
   H2O + Diphosphate -> 2 Phosphate + H+  (cytosol)
   Genes: G_PA14_11690 [NCTC10038_05375]

5. Phosphoenolpyruvate carboxylase (PPC), EC 4.1.1.31
   H2O + CO2 + Phosphoenolpyruvate -> Phosphate + H+ + Oxaloacetate  (cytosol)
   Genes: G_PA14_16690 [NCTC10038_01417]

6. Phosphoenolpyruvate carboxykinase (PPCK), EC 4.1.1.49
   ATP + Oxaloacetate -> ADP + CO2 + Phosphoenolpyruvate  (cytosol)
   Genes: G_PA14_68580 [NCTC10038_00276]